# Metabolic pathways - Bacillus sp. X1(2014) (part 2 of 7)
KEGG pathway gst01100
Organism: Bacillus sp. X1(2014) (Prokaryotes > Bacteria > Bacilli > Bacillus)
The steps and any description are KEGG's general ones. This genome's genes are matched to them by orthology.

[Menaquinone biosynthesis, chorismate (+ polyprenyl-PP) => menaquinol (module M00116, complete in this genome)]
2. Isochorismate <=> 2-Succinyl-5-enolpyruvyl-6-hydroxy-3-cyclohexene-1-carboxylate. Isochorismate + 2-Oxoglutarate <=> 2-Succinyl-5-enolpyruvyl-6-hydroxy-3-cyclohexene-1-carboxylate + CO2 (R08165, EC 2.2.1.9). Catalysed by 2-succinyl-5-enolpyruvyl-6-hydroxy-3-cyclohexene-1-carboxylate synthase: HW35_06395.
3. 2-Succinyl-5-enolpyruvyl-6-hydroxy-3-cyclohexene-1-carboxylate <=> (1R,6R)-6-Hydroxy-2-succinylcyclohexa-2,4-diene-1-carboxylate. 2-Succinyl-5-enolpyruvyl-6-hydroxy-3-cyclohexene-1-carboxylate <=> (1R,6R)-6-Hydroxy-2-succinylcyclohexa-2,4-diene-1-carboxylate + Pyruvate (R08166, EC 4.2.99.20). Catalysed by 2-succinyl-6-hydroxy-2,4-cyclohexadiene-1-carboxylate synthase: HW35_06390.
4. (1R,6R)-6-Hydroxy-2-succinylcyclohexa-2,4-diene-1-carboxylate <=> 2-Succinylbenzoate. 2-Succinylbenzoate + H2O <=> (1R,6R)-6-Hydroxy-2-succinylcyclohexa-2,4-diene-1-carboxylate (R04031, EC 4.2.1.113). Catalysed by o-succinylbenzoate synthase: HW35_06375.
5. 2-Succinylbenzoate <=> 2-Succinylbenzoyl-CoA. ATP + 2-Succinylbenzoate + CoA <=> AMP + Diphosphate + 2-Succinylbenzoyl-CoA (R04030, EC 6.2.1.26). Catalysed by o-succinylbenzoate---CoA ligase: HW35_06380.
6. 2-Succinylbenzoyl-CoA <=> 1,4-Dihydroxy-2-naphthoyl-CoA. 2-Succinylbenzoyl-CoA <=> 1,4-Dihydroxy-2-naphthoyl-CoA + H2O (R07263, EC 4.1.3.36). Catalysed by naphthoate synthase: HW35_06385.
7. 1,4-Dihydroxy-2-naphthoyl-CoA <=> 1,4-Dihydroxy-2-naphthoate. 1,4-Dihydroxy-2-naphthoyl-CoA + H2O <=> 1,4-Dihydroxy-2-naphthoate + CoA (R07262, EC 3.1.2.28). Catalysed by 1,4-dihydroxy-2-naphthoyl-CoA hydrolase: HW35_06885.
8. 1,4-Dihydroxy-2-naphthoate + all-trans-Polyprenyl diphosphate <=> Demethylmenaquinol. all-trans-Polyprenyl diphosphate + 1,4-Dihydroxy-2-naphthoate <=> Demethylmenaquinol + Diphosphate + CO2 (R10757, EC 2.5.1.74). Catalysed by 1,4-dihydroxy-2-naphthoate polyprenyltransferase: HW35_06405.
9. Demethylmenaquinol <=> Menaquinol. Demethylmenaquinol + S-Adenosyl-L-methionine <=> Menaquinol + S-Adenosyl-L-homocysteine (R09736, EC 2.1.1.163). Catalysed by demethylmenaquinone methyltransferase / 2-methoxy-6-polyprenyl-1,4-benzoquinol methylase: HW35_03355.

[Heme biosynthesis, bacteria, glutamyl-tRNA => coproporphyrin III => heme (module M00926, complete in this genome)]
1. L-Glutamyl-tRNA(Glu) <=> (S)-4-Amino-5-oxopentanoate. L-Glutamyl-tRNA(Glu) + NADPH + H+ <=> (S)-4-Amino-5-oxopentanoate + tRNA(Glu) + NADP+ (R04109, EC 1.2.1.70). Catalysed by glutamyl-tRNA reductase: HW35_05240.
2. (S)-4-Amino-5-oxopentanoate <=> 5-Aminolevulinate. 5-Aminolevulinate <=> (S)-4-Amino-5-oxopentanoate (R02272, EC 5.4.3.8). Catalysed by glutamate-1-semialdehyde 2,1-aminomutase: HW35_05215, HW35_14285.
3. 5-Aminolevulinate <=> Porphobilinogen. 2 5-Aminolevulinate <=> Porphobilinogen + 2 H2O (R00036, EC 4.2.1.24). Catalysed by porphobilinogen synthase: HW35_05220.
4. Porphobilinogen <=> Hydroxymethylbilane. 4 Porphobilinogen + H2O <=> Hydroxymethylbilane + 4 Ammonia (R00084, EC 2.5.1.61). Catalysed by hydroxymethylbilane synthase: HW35_05230.
5. Hydroxymethylbilane <=> Uroporphyrinogen III. Hydroxymethylbilane <=> Uroporphyrinogen III + H2O (R03165, EC 4.2.1.75). Catalysed by uroporphyrinogen-III synthase: HW35_01180, HW35_05225.
6. Uroporphyrinogen III <=> Coproporphyrinogen III. Uroporphyrinogen III <=> Coproporphyrinogen III + 4 CO2 (R03197, EC 4.1.1.37). Catalysed by uroporphyrinogen decarboxylase: HW35_14975.
7. Coproporphyrinogen III <=> Coproporphyrin III. Coproporphyrinogen III + 3 Oxygen <=> Coproporphyrin III + 3 Hydrogen peroxide (R04178, EC 1.3.3.15). Catalysed by protoporphyrinogen/coproporphyrinogen III oxidase: HW35_14985.
8. Coproporphyrin III <=> Fe-coproporphyrin III. Fe-coproporphyrin III + 2 H+ <=> Coproporphyrin III + Fe2+ (R11329, EC 4.99.1.9). Catalysed by protoporphyrin/coproporphyrin ferrochelatase: HW35_14980.
9. Fe-coproporphyrin III <=> Heme. Fe-coproporphyrin III + 2 Hydrogen peroxide <=> Heme + 2 CO2 + 4 H2O (R11522, EC 1.3.98.5). Catalysed by hydrogen peroxide-dependent heme synthase: HW35_09400.

[Deoxyribonucleotide biosynthesis, ADP/GDP/CDP/UDP => dATP/dGTP/dCTP/dUTP (module M00053, complete in this genome)]
1. ADP <=> dADP. dADP + Thioredoxin disulfide + H2O <=> Thioredoxin + ADP (R02017, EC 1.17.4.1). Catalysed by ribonucleoside-diphosphate reductase alpha chain: HW35_01905, HW35_04130; ribonucleoside-diphosphate reductase beta chain: HW35_01900.
2. dADP <=> dATP. ATP + dADP <=> ADP + dATP (R01137, EC 2.7.4.6). Catalysed by nucleoside-diphosphate kinase: HW35_03345.
3. New starting compound: GDP <=> dGDP. dGDP + Thioredoxin disulfide + H2O <=> GDP + Thioredoxin (R02019, EC 1.17.4.1). Catalysed by ribonucleoside-diphosphate reductase alpha chain: HW35_01905, HW35_04130; ribonucleoside-diphosphate reductase beta chain: HW35_01900.
4. dGDP <=> dGTP. ATP + dGDP <=> ADP + dGTP (R01857, EC 2.7.4.6). Catalysed by nucleoside-diphosphate kinase: HW35_03345.
5. New starting compound: CDP <=> dCDP. dCDP + Thioredoxin disulfide + H2O <=> Thioredoxin + CDP (R02024, EC 1.17.4.1). Catalysed by ribonucleoside-diphosphate reductase alpha chain: HW35_01905, HW35_04130; ribonucleoside-diphosphate reductase beta chain: HW35_01900.
6. dCDP <=> dCTP. ATP + dCDP <=> ADP + dCTP (R02326, EC 2.7.4.6). Catalysed by nucleoside-diphosphate kinase: HW35_03345.
7. New starting compound: UDP <=> dUDP. dUDP + Thioredoxin disulfide + H2O <=> Thioredoxin + UDP (R02018, EC 1.17.4.1). Catalysed by ribonucleoside-diphosphate reductase alpha chain: HW35_01905, HW35_04130; ribonucleoside-diphosphate reductase beta chain: HW35_01900.
8. dUDP <=> dUTP. ATP + dUDP <=> ADP + dUTP (R02331, EC 2.7.4.6). Catalysed by nucleoside-diphosphate kinase: HW35_03345.

[PreQ1 biosynthesis, GTP => 7-Aminomethyl-7-deazaguanine (module M00988, complete in this genome)]
1. GTP <=> Formamidopyrimidine nucleoside triphosphate. GTP + H2O <=> Formamidopyrimidine nucleoside triphosphate (R00428, EC 3.5.4.16). Catalysed by GTP cyclohydrolase IA: HW35_03370.
2. Formamidopyrimidine nucleoside triphosphate <=> 2,5-Diaminopyrimidine nucleoside triphosphate. Formamidopyrimidine nucleoside triphosphate + H2O <=> 2,5-Diaminopyrimidine nucleoside triphosphate + Formate (R05046, EC 3.5.4.16). Catalysed by GTP cyclohydrolase IA: HW35_03370.
3. 2,5-Diaminopyrimidine nucleoside triphosphate <=> 2,5-Diamino-6-(5'-triphosphoryl-3',4'-trihydroxy-2'-oxopentyl)-amino-4-oxopyrimidine (R05048, EC 3.5.4.16). Catalysed by GTP cyclohydrolase IA: HW35_03370.
4. 2,5-Diamino-6-(5'-triphosphoryl-3',4'-trihydroxy-2'-oxopentyl)-amino-4-oxopyrimidine <=> 7,8-Dihydroneopterin 3'-triphosphate. 7,8-Dihydroneopterin 3'-triphosphate + H2O <=> 2,5-Diamino-6-(5'-triphosphoryl-3',4'-trihydroxy-2'-oxopentyl)-amino-4-oxopyrimidine (R04639, EC 3.5.4.16). Catalysed by GTP cyclohydrolase IA: HW35_03370.
5. 7,8-Dihydroneopterin 3'-triphosphate <=> 6-Carboxy-5,6,7,8-tetrahydropterin. 7,8-Dihydroneopterin 3'-triphosphate + H2O <=> 6-Carboxy-5,6,7,8-tetrahydropterin + Acetaldehyde + Triphosphate (R09959, EC 4.1.2.50). Catalysed by 6-pyruvoyltetrahydropterin/6-carboxytetrahydropterin synthase: HW35_01380.
6. 6-Carboxy-5,6,7,8-tetrahydropterin <=> 7-Carboxy-7-carbaguanine. 6-Carboxy-5,6,7,8-tetrahydropterin <=> 7-Carboxy-7-carbaguanine + Ammonia (R10002, EC 4.3.99.3). Catalysed by 7-carboxy-7-deazaguanine synthase: HW35_01375.
7. 7-Carboxy-7-carbaguanine <=> 7-Cyano-7-carbaguanine. 2 ATP + Ammonia + 7-Carboxy-7-carbaguanine <=> 2 AMP + 2 Diphosphate + 7-Cyano-7-carbaguanine (R09978, EC 6.3.4.20). Catalysed by 7-cyano-7-deazaguanine synthase: HW35_01385.
8. 7-Cyano-7-carbaguanine <=> 7-Aminomethyl-7-carbaguanine. 7-Aminomethyl-7-carbaguanine + 2 NADP+ <=> 7-Cyano-7-carbaguanine + 2 NADPH + 2 H+ (R07605, EC 1.7.1.13). Catalysed by 7-cyano-7-deazaguanine reductase: HW35_09620.

[Shikimate pathway, phosphoenolpyruvate + erythrose-4P => chorismate (module M00022, complete in this genome)]
1. Phosphoenolpyruvate + D-Erythrose 4-phosphate <=> 2-Dehydro-3-deoxy-D-arabino-heptonate 7-phosphate. Phosphoenolpyruvate + D-Erythrose 4-phosphate + H2O <=> 2-Dehydro-3-deoxy-D-arabino-heptonate 7-phosphate + Orthophosphate (R01826, EC 2.5.1.54). Catalysed by 3-deoxy-7-phosphoheptulonate synthase / chorismate mutase: HW35_05925.
2. 2-Dehydro-3-deoxy-D-arabino-heptonate 7-phosphate <=> 3-Dehydroquinate. 2-Dehydro-3-deoxy-D-arabino-heptonate 7-phosphate <=> 3-Dehydroquinate + Orthophosphate (R03083, EC 4.2.3.4). Catalysed by 3-dehydroquinate synthase: HW35_03335.
3. 3-Dehydroquinate <=> 3-Dehydroshikimate. 3-Dehydroquinate <=> 3-Dehydroshikimate + H2O (R03084, EC 4.2.1.10). Catalysed by 3-dehydroquinate dehydratase I: HW35_14120.
4. 3-Dehydroshikimate <=> Shikimate. Shikimate + NADP+ <=> 3-Dehydroshikimate + NADPH + H+ (R02413, EC 1.1.1.25). Catalysed by shikimate dehydrogenase: HW35_04650.
5. Shikimate <=> Shikimate 3-phosphate. ATP + Shikimate <=> ADP + Shikimate 3-phosphate (R02412, EC 2.7.1.71). Catalysed by shikimate kinase: HW35_14115.
6. Shikimate 3-phosphate <=> 5-O-(1-Carboxyvinyl)-3-phosphoshikimate. Phosphoenolpyruvate + Shikimate 3-phosphate <=> Orthophosphate + 5-O-(1-Carboxyvinyl)-3-phosphoshikimate (R03460, EC 2.5.1.19). Catalysed by 3-phosphoshikimate 1-carboxyvinyltransferase: HW35_03315.
7. 5-O-(1-Carboxyvinyl)-3-phosphoshikimate <=> Chorismate. 5-O-(1-Carboxyvinyl)-3-phosphoshikimate <=> Chorismate + Orthophosphate (R01714, EC 4.2.3.5). Catalysed by chorismate synthase: HW35_03340.

[UDP-MurNAc biosynthesis, Fru-6P => UDP-MurNAc (module M00995, complete in this genome)]
1. D-Fructose 6-phosphate <=> D-Glucosamine 6-phosphate. L-Glutamine + D-Fructose 6-phosphate <=> L-Glutamate + D-Glucosamine 6-phosphate (R00768, EC 2.6.1.16). Catalysed by glutamine---fructose-6-phosphate transaminase (isomerizing): HW35_11095.
2. D-Glucosamine 6-phosphate <=> alpha-D-Glucosamine 1-phosphate. alpha-D-Glucosamine 1-phosphate <=> D-Glucosamine 6-phosphate (R02060, EC 5.4.2.10). Catalysed by phosphoglucosamine mutase: HW35_11085.
3. alpha-D-Glucosamine 1-phosphate <=> N-Acetyl-alpha-D-glucosamine 1-phosphate. Acetyl-CoA + alpha-D-Glucosamine 1-phosphate <=> CoA + N-Acetyl-alpha-D-glucosamine 1-phosphate (R05332, EC 2.3.1.157). Catalysed by bifunctional UDP-N-acetylglucosamine pyrophosphorylase / glucosamine-1-phosphate N-acetyltransferase: glmU (HW35_10260).
4. N-Acetyl-alpha-D-glucosamine 1-phosphate <=> UDP-N-acetyl-alpha-D-glucosamine. UTP + N-Acetyl-alpha-D-glucosamine 1-phosphate <=> Diphosphate + UDP-N-acetyl-alpha-D-glucosamine (R00416, EC 2.7.7.23). Catalysed by bifunctional UDP-N-acetylglucosamine pyrophosphorylase / glucosamine-1-phosphate N-acetyltransferase: glmU.
5. UDP-N-acetyl-alpha-D-glucosamine <=> UDP-N-acetyl-3-(1-carboxyvinyl)-D-glucosamine. Phosphoenolpyruvate + UDP-N-acetyl-alpha-D-glucosamine <=> UDP-N-acetyl-3-(1-carboxyvinyl)-D-glucosamine + Orthophosphate (R00660, EC 2.5.1.7). Catalysed by UDP-N-acetylglucosamine 1-carboxyvinyltransferase: HW35_09005, HW35_09220.
6. UDP-N-acetyl-3-(1-carboxyvinyl)-D-glucosamine <=> UDP-N-acetylmuramate. UDP-N-acetylmuramate + NAD+ <=> UDP-N-acetyl-3-(1-carboxyvinyl)-D-glucosamine + NADH + H+ (R03191, EC 1.3.1.98). Catalysed by UDP-N-acetylmuramate dehydrogenase: HW35_16335. Alternatively: UDP-N-acetylmuramate + NADP+ <=> UDP-N-acetyl-3-(1-carboxyvinyl)-D-glucosamine + NADPH + H+ (R03192, EC 1.3.1.98). Catalysed by UDP-N-acetylmuramate dehydrogenase: HW35_16335.

[Tryptophan biosynthesis, chorismate => tryptophan (module M00023, complete in this genome)]
1. Chorismate <=> Anthranilate. Chorismate + Ammonia <=> Anthranilate + Pyruvate + H2O (R00985, EC 4.1.3.27). Catalysed by anthranilate synthase component I: HW35_02570; anthranilate synthase component II: HW35_02565. Alternatively: Chorismate + L-Glutamine <=> Anthranilate + Pyruvate + L-Glutamate (R00986, EC 4.1.3.27). Catalysed by anthranilate synthase component I: HW35_02570; anthranilate synthase component II: HW35_02565.
2. Anthranilate <=> N-(5-Phospho-D-ribosyl)anthranilate. N-(5-Phospho-D-ribosyl)anthranilate + Diphosphate <=> Anthranilate + 5-Phospho-alpha-D-ribose 1-diphosphate (R01073, EC 2.4.2.18). Catalysed by anthranilate phosphoribosyltransferase: HW35_02560.
3. N-(5-Phospho-D-ribosyl)anthranilate <=> 1-(2-Carboxyphenylamino)-1-deoxy-D-ribulose 5-phosphate (R03509, EC 5.3.1.24). Catalysed by phosphoribosylanthranilate isomerase: HW35_02550.
4. 1-(2-Carboxyphenylamino)-1-deoxy-D-ribulose 5-phosphate <=> Indoleglycerol phosphate. 1-(2-Carboxyphenylamino)-1-deoxy-D-ribulose 5-phosphate <=> Indoleglycerol phosphate + CO2 + H2O (R03508, EC 4.1.1.48). Catalysed by indole-3-glycerol phosphate synthase: HW35_02555.
5. Indoleglycerol phosphate <=> L-Tryptophan. L-Serine + Indoleglycerol phosphate <=> L-Tryptophan + D-Glyceraldehyde 3-phosphate + H2O (R02722, EC 4.2.1.20). Catalysed by tryptophan synthase alpha chain: HW35_02540; tryptophan synthase beta chain: HW35_02545.

[Ornithine biosynthesis, glutamate => ornithine (module M00028, complete in this genome)]
1. L-Glutamate <=> N-Acetyl-L-glutamate. Acetyl-CoA + L-Glutamate <=> CoA + N-Acetyl-L-glutamate (R00259, EC 2.3.1.1). Catalysed by glutamate N-acetyltransferase / amino-acid N-acetyltransferase: HW35_14130.
2. N-Acetyl-L-glutamate <=> N-Acetyl-L-glutamate 5-phosphate. ATP + N-Acetyl-L-glutamate <=> ADP + N-Acetyl-L-glutamate 5-phosphate (R02649, EC 2.7.2.8). Catalysed by acetylglutamate kinase: HW35_14135.
3. N-Acetyl-L-glutamate 5-phosphate <=> N-Acetyl-L-glutamate 5-semialdehyde. N-Acetyl-L-glutamate 5-semialdehyde + Orthophosphate + NADP+ <=> N-Acetyl-L-glutamate 5-phosphate + NADPH + H+ (R03443, EC 1.2.1.38). Catalysed by N-acetyl-gamma-glutamyl-phosphate reductase: argC (HW35_14125).
4. N-Acetyl-L-glutamate 5-semialdehyde <=> N-Acetylornithine. N-Acetylornithine + 2-Oxoglutarate <=> N-Acetyl-L-glutamate 5-semialdehyde + L-Glutamate (R02283, EC 2.6.1.11). Catalysed by acetylornithine/N-succinyldiaminopimelate aminotransferase: HW35_14140.
5. N-Acetylornithine <=> L-Ornithine. N-Acetylornithine + H2O <=> Acetate + L-Ornithine (R00669, EC 3.5.1.16). Catalysed by acetylornithine deacetylase: HW35_02730. Alternatively: N-Acetylornithine + L-Glutamate <=> L-Ornithine + N-Acetyl-L-glutamate (R02282, EC 2.3.1.35). Catalysed by glutamate N-acetyltransferase / amino-acid N-acetyltransferase: HW35_14130.

[Pyrimidine degradation, uracil => beta-alanine, thymine => 3-aminoisobutanoate (module M00046, complete in this genome)]
1. Uracil <=> 5,6-Dihydrouracil. 5,6-Dihydrouracil + NAD+ <=> Uracil + NADH + H+ (R00977, EC 1.3.1.1). Catalysed by dihydropyrimidine dehydrogenase (NAD+) subunit PreT: HW35_01175; dihydropyrimidine dehydrogenase (NAD+) subunit PreA: HW35_01170.
2. 5,6-Dihydrouracil <=> 3-Ureidopropionate. 5,6-Dihydrouracil + H2O <=> 3-Ureidopropionate (R02269, EC 3.5.2.2). Catalysed by dihydropyrimidinase: HW35_01165.
3. 3-Ureidopropionate <=> beta-Alanine. 3-Ureidopropionate + H2O <=> beta-Alanine + CO2 + Ammonia (R00905, EC 3.5.1.6). Catalysed by beta-ureidopropionase / N-carbamoyl-L-amino-acid hydrolase: HW35_12050.
4. New starting compound: Thymine <=> (R)-5,6-Dihydrothymine. (R)-5,6-Dihydrothymine + NAD+ <=> Thymine + NADH + H+ (R11026, EC 1.3.1.1). Catalysed by dihydropyrimidine dehydrogenase (NAD+) subunit PreT: HW35_01175; dihydropyrimidine dehydrogenase (NAD+) subunit PreA: HW35_01170.
5. (R)-5,6-Dihydrothymine <=> (R)-3-Ureidoisobutyrate. (R)-5,6-Dihydrothymine + H2O <=> (R)-3-Ureidoisobutyrate (R03055, EC 3.5.2.2). Catalysed by dihydropyrimidinase: HW35_01165.
6. (R)-3-Ureidoisobutyrate <=> (R)-3-Amino-2-methylpropanoate. (R)-3-Ureidoisobutyrate + H2O <=> (R)-3-Amino-2-methylpropanoate + CO2 + Ammonia (R04666, EC 3.5.1.6). Catalysed by beta-ureidopropionase / N-carbamoyl-L-amino-acid hydrolase: HW35_12050.

[Glyoxylate cycle (module M00012, complete in this genome)]
1. Acetyl-CoA + Oxaloacetate <=> Citrate. Reaction R00351 (HW35_05670), as in step 1 of module M00009.
2. Citrate <=> cis-Aconitate. Reaction R01325 (HW35_00960), as in step 2 of module M00009.
3. cis-Aconitate <=> Isocitrate. Reaction R01900 (HW35_00960), as in step 2 of module M00009.
4. Isocitrate <=> Glyoxylate. Isocitrate <=> Succinate + Glyoxylate (R00479, EC 4.1.3.1). Catalysed by isocitrate/methylisocitrate lyase: HW35_11805.
5. Acetyl-CoA + Glyoxylate <=> (S)-Malate. (S)-Malate + CoA <=> Acetyl-CoA + H2O + Glyoxylate (R00472, EC 2.3.3.9). Catalysed by malate synthase: HW35_01875.
6. (S)-Malate <=> Oxaloacetate. Reaction R00342 (HW35_05660), as in step 10 of module M00009.

[Cysteine biosynthesis, methionine => cysteine (module M00609, complete in this genome)]
1. L-Methionine <=> S-Adenosyl-L-methionine. Reaction R00177 (HW35_06160), as in step 1 of module M00034.
2. S-Adenosyl-L-methionine <=> S-Adenosyl-L-homocysteine (R10404, EC 2.1.1.-). Catalysed by putative AdoMet-dependent methyltransferase: HW35_01695.
3. S-Adenosyl-L-homocysteine <=> S-Ribosyl-L-homocysteine. S-Adenosyl-L-homocysteine + H2O <=> S-Ribosyl-L-homocysteine + Adenine (R00194, EC 3.2.2.9). Catalysed by adenosylhomocysteine nucleosidase: HW35_04715.
4. S-Ribosyl-L-homocysteine <=> L-Homocysteine. S-Ribosyl-L-homocysteine <=> (S)-4,5-Dihydroxypentane-2,3-dione + L-Homocysteine (R01291, EC 4.4.1.21). Catalysed by S-ribosylhomocysteine lyase: HW35_06350.
5. L-Homocysteine <=> L-Cystathionine. O-Acetyl-L-serine + L-Homocysteine <=> L-Cystathionine + Acetate (R10305, EC 2.5.1.134). Catalysed by cystathionine beta-synthase (O-acetyl-L-serine): HW35_04710.
6. L-Cystathionine <=> L-Cysteine. L-Cystathionine + H2O <=> L-Cysteine + Ammonia + 2-Oxobutanoate (R01001, EC 4.4.1.1). Catalysed by cystathionine gamma-lyase / homocysteine desulfhydrase: HW35_04705.

[Guanine ribonucleotide biosynthesis, IMP => GDP,GTP (module M00050, complete in this genome)]
1. IMP <=> Xanthosine 5'-phosphate. IMP + NAD+ + H2O <=> Xanthosine 5'-phosphate + NADH + H+ (R01130, EC 1.1.1.205). Catalysed by IMP dehydrogenase: HW35_10040.
2. Xanthosine 5'-phosphate <=> GMP. ATP + Xanthosine 5'-phosphate + Ammonia <=> AMP + Diphosphate + GMP (R01230, EC 6.3.5.2). Catalysed by GMP synthase (glutamine-hydrolysing): HW35_11630. Alternatively: ATP + Xanthosine 5'-phosphate + L-Glutamine + H2O <=> AMP + Diphosphate + GMP + L-Glutamate (R01231, EC 6.3.5.2). Catalysed by GMP synthase (glutamine-hydrolysing): HW35_11630.
3. GMP <=> GDP. ATP + GMP <=> ADP + GDP (R00332, EC 2.7.4.8). Catalysed by guanylate kinase: HW35_12325, HW35_16530.
4. GDP <=> GTP. ATP + GDP <=> ADP + GTP (R00330, EC 2.7.4.6). Catalysed by nucleoside-diphosphate kinase: HW35_03345.

[Pyrimidine ribonucleotide biosynthesis, UMP => UDP/UTP,CDP/CTP (module M00052, complete in this genome)]
1. UMP <=> UDP. ATP + UMP <=> ADP + UDP (R00158, EC 2.7.4.22). Catalysed by uridylate kinase: pyrH (HW35_16775).
2. UDP <=> UTP. ATP + UDP <=> ADP + UTP (R00156, EC 2.7.4.6). Catalysed by nucleoside-diphosphate kinase: HW35_03345.
3. UTP <=> CTP. ATP + UTP + Ammonia <=> ADP + Orthophosphate + CTP (R00571, EC 6.3.4.2). Catalysed by CTP synthase: HW35_09245. Alternatively: ATP + UTP + L-Glutamine + H2O <=> ADP + Orthophosphate + CTP + L-Glutamate (R00573, EC 6.3.4.2). Catalysed by CTP synthase: HW35_09245.
4. CTP <=> CDP. ATP + CDP <=> ADP + CTP (R00570, EC 2.7.4.6). Catalysed by nucleoside-diphosphate kinase: HW35_03345.

[NAD biosynthesis, aspartate => quinolinate => NAD (module M00115, complete in this genome)]
1. L-Aspartate <=> Iminoaspartate. L-Aspartate + Oxygen <=> Iminoaspartate + Hydrogen peroxide (R00481, EC 1.4.3.16). Catalysed by L-aspartate oxidase: HW35_05005.
2. Iminoaspartate <=> Quinolinate. Quinolinate + 2 H2O + Orthophosphate <=> Iminoaspartate + Glycerone phosphate (R04292, EC 2.5.1.72). Catalysed by quinolinate synthase: HW35_04995.
3. Quinolinate <=> Nicotinate D-ribonucleotide. Nicotinate D-ribonucleotide + Diphosphate + CO2 <=> Quinolinate + 5-Phospho-alpha-D-ribose 1-diphosphate (R03348, EC 2.4.2.19). Catalysed by nicotinate-nucleotide pyrophosphorylase (carboxylating): HW35_05000.
4. Nicotinate D-ribonucleotide <=> Deamino-NAD+. ATP + Nicotinate D-ribonucleotide <=> Diphosphate + Deamino-NAD+ (R03005, EC 2.7.7.18). Catalysed by nicotinate-nucleotide adenylyltransferase: HW35_04640.
5. Deamino-NAD+ <=> NAD+. ATP + Deamino-NAD+ + Ammonia <=> AMP + Diphosphate + NAD+ (R00189, EC 6.3.1.5). Catalysed by NAD+ synthase: HW35_07255.

[Pantothenate biosynthesis, valine/L-aspartate => pantothenate (module M00119, complete in this genome)]
1. L-Valine <=> 3-Methyl-2-oxobutanoic acid. Reaction R01214 (HW35_13315), as in step 5 of module M00019.
2. 3-Methyl-2-oxobutanoic acid <=> 2-Dehydropantoate. 5,10-Methylenetetrahydrofolate + 3-Methyl-2-oxobutanoic acid + H2O <=> Tetrahydrofolate + 2-Dehydropantoate (R01226, EC 2.1.2.11). Catalysed by 3-methyl-2-oxobutanoate hydroxymethyltransferase: HW35_03220.
3. 2-Dehydropantoate <=> (R)-Pantoate. (R)-Pantoate + NADP+ <=> 2-Dehydropantoate + NADPH + H+ (R02472, EC 1.1.1.169). Catalysed by 2-dehydropantoate 2-reductase: HW35_16265.
4. New starting compound: L-Aspartate <=> beta-Alanine. L-Aspartate <=> beta-Alanine + CO2 (R00489, EC 4.1.1.11). Catalysed by aspartate 1-decarboxylase: HW35_03210.
5. (R)-Pantoate + beta-Alanine <=> Pantothenate. ATP + (R)-Pantoate + beta-Alanine <=> AMP + Diphosphate + Pantothenate (R02473, EC 6.3.2.1). Catalysed by pantoate--beta-alanine ligase: HW35_03215.

[Coenzyme A biosynthesis, pantothenate => CoA (module M00120, complete in this genome)]
1. Pantothenate <=> D-4'-Phosphopantothenate. ATP + Pantothenate <=> ADP + D-4'-Phosphopantothenate (R03018, EC 2.7.1.33). Catalysed by type III pantothenate kinase: HW35_10365.
2. D-4'-Phosphopantothenate <=> (R)-4'-Phosphopantothenoyl-L-cysteine. CTP + D-4'-Phosphopantothenate + L-Cysteine <=> CMP + Diphosphate + (R)-4'-Phosphopantothenoyl-L-cysteine (R04231, EC 6.3.2.5). Catalysed by phosphopantothenoylcysteine decarboxylase / phosphopantothenate---cysteine ligase: HW35_16540.
3. (R)-4'-Phosphopantothenoyl-L-cysteine <=> Pantetheine 4'-phosphate. (R)-4'-Phosphopantothenoyl-L-cysteine <=> Pantetheine 4'-phosphate + CO2 (R03269, EC 4.1.1.36). Catalysed by phosphopantothenoylcysteine decarboxylase / phosphopantothenate---cysteine ligase: HW35_16540.
4. Pantetheine 4'-phosphate <=> Dephospho-CoA. ATP + Pantetheine 4'-phosphate <=> Diphosphate + Dephospho-CoA (R03035, EC 2.7.7.3). Catalysed by pantetheine-phosphate adenylyltransferase: coaD (HW35_16190).
5. Dephospho-CoA <=> CoA. ATP + Dephospho-CoA <=> ADP + CoA (R00130, EC 2.7.1.24). Catalysed by dephospho-CoA kinase: HW35_05615.

[Glycogen biosynthesis, glucose-1P => glycogen/starch (module M00854, complete in this genome)]
1. D-Glucose 1-phosphate <=> UDP-glucose. UTP + D-Glucose 1-phosphate <=> Diphosphate + UDP-glucose (R00289, EC 2.7.7.9). Catalysed by UTP--glucose-1-phosphate uridylyltransferase: HW35_07965, HW35_08825.
2. UDP-glucose <=> Amylose. UDP-glucose + Amylose <=> UDP + Amylose (R00292, EC 2.4.1.11). Catalysed by glycogen synthase: HW35_04280.
3. From the substrate of step 1: D-Glucose 1-phosphate <=> ADP-glucose. ATP + D-Glucose 1-phosphate <=> Diphosphate + ADP-glucose (R00948, EC 2.7.7.27). Catalysed by glucose-1-phosphate adenylyltransferase: HW35_06420, glgC (HW35_06425).
4. ADP-glucose <=> Amylose. ADP-glucose + Amylose <=> ADP + Amylose (R02421, EC 2.4.1.21). Catalysed by starch synthase: HW35_06415.
5. Amylose <=> Starch (R02110, EC 2.4.1.18). Catalysed by 1,4-alpha-glucan branching enzyme: HW35_06430.

[Molybdenum cofactor biosynthesis, GTP => molybdenum cofactor (module M00880, complete in this genome)]
1. GTP <=> (8S)-3',8-Cyclo-7,8-dihydroguanosine 5'-triphosphate. GTP + S-Adenosyl-L-methionine + Reduced acceptor <=> (8S)-3',8-Cyclo-7,8-dihydroguanosine 5'-triphosphate + 5'-Deoxyadenosine + L-Methionine + Acceptor (R09394, EC 4.1.99.22). Catalysed by GTP 3',8-cyclase: HW35_15200.
2. (8S)-3',8-Cyclo-7,8-dihydroguanosine 5'-triphosphate <=> Precursor Z. (8S)-3',8-Cyclo-7,8-dihydroguanosine 5'-triphosphate + H2O <=> Precursor Z + Diphosphate (R11372, EC 4.6.1.17). Catalysed by cyclic pyranopterin monophosphate synthase: HW35_11560.
3. Precursor Z <=> Molybdopterin. Precursor Z + 2 Thiocarboxy-[sulfur-carrier protein] <=> Molybdopterin + 2 Sulfur-carrier protein (R09395, EC 2.8.1.12). Catalysed by molybdopterin synthase catalytic subunit: HW35_09435.
4. Molybdopterin <=> Adenylated molybdopterin. ATP + Molybdopterin <=> Diphosphate + Adenylated molybdopterin (R09726, EC 2.7.7.75). Catalysed by molybdopterin adenylyltransferase: HW35_05785.
5. Adenylated molybdopterin <=> Molybdoenzyme molybdenum cofactor. Adenylated molybdopterin + Molybdate <=> Molybdoenzyme molybdenum cofactor + AMP + H2O (R09735, EC 2.10.1.1). Catalysed by molybdopterin molybdotransferase: HW35_15210.

[Adenine ribonucleotide biosynthesis, IMP => ADP,ATP (module M00049, complete in this genome)]
1. IMP <=> N6-(1,2-Dicarboxyethyl)-AMP. GTP + IMP + L-Aspartate <=> GDP + Orthophosphate + N6-(1,2-Dicarboxyethyl)-AMP (R01135, EC 6.3.4.4). Catalysed by adenylosuccinate synthase: HW35_09835.
2. N6-(1,2-Dicarboxyethyl)-AMP <=> AMP. N6-(1,2-Dicarboxyethyl)-AMP <=> Fumarate + AMP (R01083, EC 4.3.2.2). Catalysed by adenylosuccinate lyase: HW35_11690.
3. AMP <=> ADP. ATP + AMP <=> 2 ADP (R00127, EC 2.7.4.3). Catalysed by adenylate kinase: HW35_10820.
4. ADP <=> ATP. ATP + NDP <=> ADP + Nucleoside triphosphate (R00331, EC 2.7.4.6). Catalysed by nucleoside-diphosphate kinase: HW35_03345.

[Polyamine biosynthesis, arginine => agmatine => putrescine => spermidine (module M00133, complete in this genome)]
1. L-Arginine <=> Agmatine. L-Arginine <=> Agmatine + CO2 (R00566, EC 4.1.1.19). Catalysed by arginine decarboxylase: HW35_15965.
2. Agmatine <=> Putrescine. Agmatine + H2O <=> Putrescine + Urea (R01157, EC 3.5.3.11). Catalysed by agmatinase: HW35_09320.
3. New starting compound: S-Adenosyl-L-methionine <=> S-Adenosylmethioninamine. Reaction R00178 (HW35_05605, HW35_06080), as in step 2 of module M00034.
4. S-Adenosylmethioninamine + Putrescine <=> Spermidine. Reaction R01920 (HW35_09325), as in step 3 of module M00034.

[C1-unit interconversion, prokaryotes (module M00140, complete in this genome)]
1. Tetrahydrofolate <=> 5,10-Methylenetetrahydrofolate. 5,10-Methylenetetrahydrofolate + Glycine + H2O <=> Tetrahydrofolate + L-Serine (R00945, EC 2.1.2.1). Catalysed by glycine hydroxymethyltransferase: HW35_09145.
2. 5,10-Methylenetetrahydrofolate <=> 5,10-Methenyltetrahydrofolate. 5,10-Methylenetetrahydrofolate + NADP+ <=> 5,10-Methenyltetrahydrofolate + NADPH (R01220, EC 1.5.1.5). Catalysed by methylenetetrahydrofolate dehydrogenase (NADP+) / methenyltetrahydrofolate cyclohydrolase: HW35_03975.
3. 5,10-Methenyltetrahydrofolate <=> 10-Formyltetrahydrofolate. 5,10-Methenyltetrahydrofolate + H2O <=> 10-Formyltetrahydrofolate + H+ (R01655, EC 3.5.4.9). Catalysed by methylenetetrahydrofolate dehydrogenase (NADP+) / methenyltetrahydrofolate cyclohydrolase: HW35_03975.
4. 10-Formyltetrahydrofolate <=> Tetrahydrofolate. Tetrahydrofolate + Formate + ATP <=> ADP + Orthophosphate + 10-Formyltetrahydrofolate (R00943, EC 6.3.4.3). Catalysed by formate--tetrahydrofolate ligase: HW35_02925.

[Formaldehyde assimilation, ribulose monophosphate pathway (module M00345, complete in this genome)]
1. D-Ribulose 5-phosphate + Formaldehyde <=> D-arabino-Hex-3-ulose 6-phosphate (R05338, EC 4.1.2.43). Catalysed by 3-hexulose-6-phosphate synthase: HW35_08370.
2. D-arabino-Hex-3-ulose 6-phosphate <=> D-Fructose 6-phosphate (R05339, EC 5.3.1.27). Catalysed by 6-phospho-3-hexuloisomerase: HW35_08365.
3. D-Fructose 6-phosphate <=> D-Fructose 1,6-bisphosphate. Reaction R00756 (HW35_05690), as in step 3 of module M00001.
4. D-Fructose 1,6-bisphosphate <=> D-Glyceraldehyde 3-phosphate. Reaction R01068 (HW35_09230, HW35_12560), as in step 4 of module M00001.

[Histidine degradation, histidine => N-formiminoglutamate => glutamate (module M00045, complete in this genome)]
1. L-Histidine <=> Urocanate. L-Histidine <=> Urocanate + Ammonia (R01168, EC 4.3.1.3). Catalysed by histidine ammonia-lyase: HW35_13655.
2. Urocanate <=> 4-Imidazolone-5-propanoate. 4-Imidazolone-5-propanoate <=> Urocanate + H2O (R02914, EC 4.2.1.49). Catalysed by urocanate hydratase: HW35_01675.
3. 4-Imidazolone-5-propanoate <=> N-Formimino-L-glutamate. 4-Imidazolone-5-propanoate + H2O <=> N-Formimino-L-glutamate (R02288, EC 3.5.2.7). Catalysed by imidazolonepropionase: HW35_01670.
4. N-Formimino-L-glutamate <=> N-Formyl-L-glutamate. Reaction R02286. No gene is listed for this step.
5. N-Formyl-L-glutamate <=> L-Glutamate. Reaction R00525. No gene is listed for this step.
* Alternative to steps 4-5: N-Formimino-L-glutamate <=> L-Glutamate. N-Formimino-L-glutamate + H2O <=> L-Glutamate + Formamide (R02285, EC 3.5.3.8). Catalysed by formiminoglutamase: HW35_01665.

[Assimilatory sulfate reduction, sulfate => H2S (module M00176, complete in this genome)]
1. Sulfate <=> Adenylyl sulfate. ATP + Sulfate <=> Diphosphate + Adenylyl sulfate (R00529, EC 2.7.7.4). Catalysed by sulfate adenylyltransferase: sat (HW35_17435), sat (HW35_17490).
2. Adenylyl sulfate <=> 3'-Phosphoadenylyl sulfate. ATP + Adenylyl sulfate <=> ADP + 3'-Phosphoadenylyl sulfate (R00509, EC 2.7.1.25). Catalysed by adenylylsulfate kinase: HW35_17440, HW35_17495.
3. 3'-Phosphoadenylyl sulfate <=> Sulfite. Thioredoxin + 3'-Phosphoadenylyl sulfate <=> Thioredoxin disulfide + Sulfite + Adenosine 3',5'-bisphosphate (R02021, EC 1.8.4.8). Catalysed by phosphoadenosine phosphosulfate reductase: HW35_17430, HW35_17480.
4. Sulfite <=> Hydrogen sulfide. Hydrogen sulfide + 3 NADP+ + 3 H2O <=> Sulfite + 3 NADPH + 3 H+ (R00858, EC 1.8.1.2). Catalysed by sulfite reductase (NADPH) flavoprotein alpha-component: HW35_01220; sulfite reductase (NADPH) hemoprotein beta-component: HW35_01215.

[Glycine cleavage system (module M00621, complete in this genome)]
1. Glycine + Lipoylprotein <=> [Protein]-S8-aminomethyldihydrolipoyllysine + CO2 (R03425, EC 1.4.4.2). Catalysed by glycine cleavage system P protein (glycine dehydrogenase) subunit 1: HW35_04150; glycine cleavage system P protein (glycine dehydrogenase) subunit 2: HW35_04145.
2. [Protein]-S8-aminomethyldihydrolipoyllysine + Tetrahydrofolate <=> Dihydrolipoylprotein + 5,10-Methylenetetrahydrofolate + Ammonia (R04125, EC 2.1.2.10). Catalysed by glycine cleavage system T protein (aminomethyltransferase): HW35_04155.
3. Dihydrolipoylprotein <=> Lipoylprotein. Dihydrolipoylprotein + NAD+ <=> Lipoylprotein + NADH + H+ (R03815, EC 1.8.1.4). Catalysed by dihydrolipoyl dehydrogenase: HW35_03895, HW35_15945.
4. From the substrate of step 2: Glycine + Tetrahydrofolate <=> Ammonia + 5,10-Methylenetetrahydrofolate. Glycine + Tetrahydrofolate + NAD+ <=> 5,10-Methylenetetrahydrofolate + Ammonia + CO2 + NADH + H+ (R01221, EC 1.4.1.27). Catalysed by glycine cleavage system P protein (glycine dehydrogenase) subunit 1: HW35_04150; glycine cleavage system P protein (glycine dehydrogenase) subunit 2: HW35_04145; dihydrolipoyl dehydrogenase: HW35_03895, HW35_15945; glycine cleavage system T protein (aminomethyltransferase): HW35_04155; glycine cleavage system H protein: HW35_07130.

[Galactose degradation, Leloir pathway, galactose => alpha-D-glucose-1P (module M00632, complete in this genome)]
1. D-Galactose <=> alpha-D-Galactose (R10619, EC 5.1.3.3). Catalysed by aldose 1-epimerase: HW35_11610, HW35_12075.
2. alpha-D-Galactose <=> alpha-D-Galactose 1-phosphate. ATP + alpha-D-Galactose <=> ADP + alpha-D-Galactose 1-phosphate (R01092, EC 2.7.1.6). Catalysed by galactokinase: HW35_12060.
